KBase model GCF_000018205.1: genome-scale metabolic model of Rickettsia akari str. Hartford

The model has 702 reactions, 746 metabolites and 268 genes. Metabolites by compartment: cytosol 722, extracellular space 24.
The model file names no subsystems; reactions are grouped by the subsystem or pathway that their identifiers have in BiGG, VMH, KEGG or MetaCyc, so a group may be only a fragment of its pathway.

Subsystems (reactions, genes):
- Reactions with no subsystem: 191, 128
- Glycerophospholipid metabolism: 45, 7
- Fatty acid biosynthesis: 28, 6
- Purine metabolism: 26, 6
- Exchange and demand reactions: 25, 0
- Pyrimidine metabolism: 21, 14
- Porphyrin and chlorophyll metabolism: 19, 8
- Lipopolysaccharide biosynthesis: 18, 8
- Fatty acid elongation: 17, 2
- Transport: 15, 13
- Ubiquinone and other terpenoid-quinone biosynthesis: 15, 7
- Citrate cycle (TCA cycle): 11, 9
- Pantothenate and CoA biosynthesis: 11, 2
- Glycine, serine and threonine metabolism: 10, 5
- Terpenoid backbone biosynthesis: 10, 2
- Lipopolysaccharide Biosynthesis / Recycling: 10, 1
- Folate biosynthesis: 9, 2
- Valine, leucine and isoleucine degradation: 9, 3
- Cysteine and methionine metabolism: 9, 1
- Histidine metabolism: 9, 0
- Riboflavin metabolism: 9, 0
- Lysine biosynthesis: 8, 4
- Alanine, aspartate and glutamate metabolism: 8, 4
- Glycolysis / Gluconeogenesis: 7, 3
- Amino sugar and nucleotide sugar metabolism: 7, 4
- Nicotinate and nicotinamide metabolism: 7, 4
- Phenylalanine, tyrosine and tryptophan biosynthesis: 7, 0
- Arginine and proline metabolism: 6, 1
- Pentose phosphate pathway: 6, 1
- Streptomycin biosynthesis: 6, 1
- Peptidoglycan biosynthesis: 5, 2
- Cofactor and Prosthetic Group Biosynthesis: 5, 1
- Oxidative Phosphorylation: 4, 11
- Transport, Inner Membrane: 4, 2
- Fatty Acid Degradation: 4, 2
- Inorganic Ion Transport and Metabolism: 4, 2
- beta-Alanine metabolism: 4, 1
- Thiamine metabolism: 4, 0
- Inositol phosphate metabolism: 3, 1
- One carbon pool by folate: 3, 1
- Nitrogen metabolism: 3, 1
- Glyoxylate and dicarboxylate metabolism: 3, 1
- Propanoate metabolism: 3, 2
- D-Glutamine and D-glutamate metabolism: 3, 2
- Benzoate degradation: 3, 1
- Phenylalanine metabolism: 3, 1
- Pyruvate metabolism: 3, 2
- Valine, leucine, and isoleucine metabolism: 3, 1
- Taurine and hypotaurine metabolism: 2, 2
- Transport, Vacuolar: 2, 1
- superpathway of chorismate metabolism: 2, 1
- Citric Acid Cycle: 2, 4
- Glutathione metabolism: 2, 2
- D-Alanine metabolism: 2, 1
- Synthesis and degradation of ketone bodies: 2, 1
- Caffeine metabolism: 2, 0
- Aminobenzoate degradation: 2, 0
- Fatty acid synthesis: 2, 0
- Lipid A-core biosynthesis (E. coli K-12): 2, 0
- superpathway of (Kdo)2-lipid A biosynthesis: 1, 1
- (aminomethyl)phosphonate degradation: 1, 1
- superoxide radicals degradation: 1, 1
- Lysine degradation: 1, 0
- Oxidoreduction of electron transfer metabolites: 1, 18
- rubber biosynthesis: 1, 1
- ATP biosynthesis: 1, 6
- enterobacterial common antigen biosynthesis: 1, 1
- aerobic respiration I (cytochrome c): 1, 4
- Carbon fixation pathways in prokaryotes: 1, 4
- superpathway of cytosolic glycolysis (plants), pyruvate dehydrogenase and TCA cycle: 1, 3
- Nucleotide Metabolism: 1, 1
- Fructose and mannose metabolism: 1, 1
- Methane metabolism: 1, 0
- Fatty Acid Metabolism: 1, 0
- C5-Branched dibasic acid metabolism: 1, 0
- Vitamin B6 metabolism: 1, 0
- Transport, Outer Membrane Porin: 1, 0
- L-proline biosynthesis II (from arginine): 1, 0
- Transport, extracellular: 1, 0
- Carbon fixation in photosynthetic organisms: 1, 0
- L-lysine biosynthesis I: 1, 0
- Valine, leucine and isoleucine biosynthesis: 1, 0
- Tyrosine metabolism: 1, 0
- superpathway of purine nucleotides de novo biosynthesis II: 1, 0
- Teichoic acid biosynthesis: 1, 0
- Pentose and glucuronate interconversions: 1, 0
- Xylene degradation: 1, 0
- Alternate Carbon Metabolism: 1, 0
- Proline Metabolism: 1, 0
- Glycerolipid metabolism: 1, 0
- L-glutamate degradation V (via hydroxyglutarate): 1, 0
- Nucleotides and nucleic acids: 1, 0
- 1,2-propanediol biosynthesis from lactate (engineered): 1, 0
- Threonine and Lysine Metabolism: 1, 0
- L-isoleucine degradation I: 1, 0
- Biosynthesis of vancomycin group antibiotics: 1, 0

Biomass reaction GramNegativeBiomass auto biomass: 35.5403 H2O + 40.1102 ATP + 0.00309647 NAD + 0.00309647 NADP + 0.00309647 CoA + 0.00309647 FAD + 0.00309647 Pyridoxal phosphate + 0.00309647 S-Adenosyl-L-methionine + 0.219088 L-Glutamate + 0.00309647 Heme + 0.00309647 Mn2+ + 0.50987 Glycine + 0.00309647 Zn2+ + 0.427934 L-Alanine + 0.135407 GTP + 0.285438 L-Lysine + 0.200831 L-Aspartate + 0.00309647 GSH + 0.00309647 Sulfate + 0.246697 L-Arginine + 0.0841036 CTP + 0.219088 L-Glutamine + 0.179456 L-Serine + 0.00309647 TPP + 0.00309647 Cu2+ + 0.127801 L-Methionine + 0.0908319 UTP + 0.00309647 Ca2+ + 0.0472019 L-Tryptophan + 0.154519 L-Phenylalanine + 0.120677 L-Tyrosine + 0.0761465 L-Cysteine + 0.00309647 Tetrahydrofolate + 0.00309647 Cl- + 0.375389 L-Leucine + 0.021696 dATP + 0.00309647 Putrescine + 0.0792636 L-Histidine + 0.184355 L-Proline + 0.200831 L-Asparagine + 0.00309647 Co2+ + 0.352233 L-Valine + 0.211073 L-Threonine + 0.00309647 Calomide + 0.00309647 10-Formyltetrahydrofolate + 0.00309647 K+ + 0.00309647 Riboflavin + 0.0103512 dGTP + 0.00309647 Mg + 0.00309647 Spermidine + 0.241799 L-Isoleucine + 0.00309647 5-Methyltetrahydrofolate + 0.0103512 dCTP + 0.021696 TTP + 0.00309647 Siroheme + 0.0250106 Bactoprenyl diphosphate + 0.00309647 Fe2+ + 0.00309647 fe3 + 0.00309647 ACP + 0.00309647 2-Demethylmenaquinone 8 + 0.0250106 core oligosaccharide lipid A + 0.00309647 Menaquinone 8 + 0.010648 phosphatidylethanolamine dioctadecanoyl + 0.010648 Phosphatidylglycerol dioctadecanoyl + 0.00309647 Ubiquinone-8 + 0.0250106 Peptidoglycan polymer (n subunits) + 0.010648 Diisoheptadecanoylphosphatidylethanolamine + 0.010648 Dianteisoheptadecanoylphosphatidylethanolamine + 0.010648 Diisoheptadecanoylphosphatidylglycerol + 0.010648 Dianteisoheptadecanoylphosphatidylglycerol + 0.010648 Stearoylcardiolipin (B. subtilis) + 0.010648 Isoheptadecanoylcardiolipin (B. subtilis) + 0.010648 Anteisoheptadecanoylcardiolipin (B. subtilis) + Protein biosynthesis + DNA replication + RNA transcription => 40 ADP + 39.9969 Phosphate + 0.484612 PPi + 40 H+ + 0.00309647 Dimethylbenzimidazole + 0.00309647 Cobinamide + Biomass + 0.00309647 apo-ACP + 0.0250106 Peptidoglycan polymer (n-1 subunits)